Pathway: Exopolysaccharide biosynthesis - Burkholderia sp. MS455
KEGG pathway buv00543
Organism: Burkholderia sp. MS455 (Prokaryotes > Bacteria > Betaproteobacteria > Burkholderia)
Genes are placed on KEGG's reference pathway by orthology. The organism may not use every step.
Only part of this genome's gene assignments is listed here.
Class: Metabolism > Glycan biosynthesis and metabolism

Extracellular polysaccharides or exopolysaccharides (EPS) are diverse macromolecules synthesized by microorganisms and secreted into the surrounding environment. Major parts of biofilms for bacterial communities are formed by exopolysaccharides, such as colonic acid, alginate, Psl polysaccharide, poly-N-acetyl-glucosamine and vibrio polysaccharide. Other examples of EPSs include amylovoran and stewartan in plant-pathogenic bacteria, as well as industrially used xanthan.

## Genes
pgaC (FPJ27_09825): poly-beta-1,6-N-acetyl-D-glucosamine synthase [K11936; EC 2.4.1.-]
